One subsystem of AGORA2 Acinetobacter lwoffii TG19636, a genome-scale metabolic model of Acinetobacter lwoffii TG19636, version 2.01: 15 reactions and 35 genes.

- 5-hydroxy-L-tryptophan + H+ -> CO2 + Serotonin in the cytosol. 5-Hydroxy-L-Tryptophan Decarboxy-Lyase (EC 4.1.1.28), encoded by WP_005268200.1 or B799_RS0105070.
- 5-hydroxykynurenine + H+ -> 5-Hydroxykynurenamine + CO2 in the cytosol. 5-Hydroxykynurenamine Decarboxy-Lyase (EC 4.1.1.28), encoded by B799_RS0105070 or WP_005268200.1.
- 2 Acetyl-CoA <-> Acetoacetyl-CoA + CoA in the cytosol. Acetyl Coenzyme A C-Acetyltransferase (EC 2.3.1.9), encoded by (B799_RS0110710 or B799_RS0106850 or B799_RS0118080 or B799_RS0117030 or B799_RS0113930 or B799_RS0100920) or (B799_RS0110710 or B799_RS0106875 or B799_RS0111825 or B799_RS0106850 or WP_004278822.1 or B799_RS0117030 or WP_005266033.1 or B799_RS0118080 or B799_RS0113930 or B799_RS0100920).
- chorismate + L-glutamine -> anthranilate + L-glutamate + H+ + Pyruvate in the cytosol. anthranilate synthase (EC 4.1.3.27), encoded by 1221307.3.1487_2.peg or 1221307.3.1954_1.peg.
- anthranilate + 5-Phospho-alpha-D-ribose 1-diphosphate -> Diphosphate + N-(5-Phospho-D-ribosyl)anthranilate in the cytosol. anthranilate phosphoribosyltransferase (EC 2.4.2.18), encoded by 1221307.3.1486_5.peg.
- N-(5-Phospho-D-ribosyl)anthranilate <-> 1-(2-Carboxyphenylamino)-1-deoxy-D-ribulose 5-phosphate in the cytosol. phosphoribosylanthranilate isomerase (EC 5.3.1.24), encoded by 1221307.3.2076_6.peg.
- 1-(2-Carboxyphenylamino)-1-deoxy-D-ribulose 5-phosphate + H+ -> C-(3-Indolyl)-glycerol 3-phosphate + CO2 + H2O in the cytosol. indole-3-glycerol-phosphate synthase (EC 4.1.1.48), encoded by 1221307.3.1485_9.peg.
- C-(3-Indolyl)-glycerol 3-phosphate + L-serine -> Glyceraldehyde 3-phosphate + H2O + L-tryptophan in the cytosol. tryptophan synthase (indoleglycerol phosphate) (EC 4.2.1.20), encoded by 1221307.3.1024_10.peg or 1221307.3.2077_11.peg.
- C-(3-Indolyl)-glycerol 3-phosphate <-> Glyceraldehyde 3-phosphate + Indole in the cytosol. (1S,2R)-1-C-(indol-3-yl)glycerol 3-phosphate (EC 4.2.1.20), encoded by (B799_RS0111265 and B799_RS0105600) or B799_RS0109745.
- Indole + L-serine -> H2O + L-tryptophan in the cytosol. tryptophan synthase (indole) (EC 4.2.1.122, 4.2.1.20), encoded by (B799_RS0111265 and B799_RS0105600) or B799_RS0109745.
- H+ + L-tryptophan -> CO2 + Tryptamine in the cytosol. L-Tryptophan Decarboxy-Lyase (EC 4.1.1.28), encoded by WP_005268200.1 or B799_RS0105070.
- chorismate + Ammonium -> anthranilate + H2O + H+ + Pyruvate in the cytosol. anthranilate synthase 2 (EC 4.1.3.27), encoded by (B799_RS0108060 and B799_RS0110595) or (prpB or B799_RS0104925).
- 5-(beta-Formylethyl)-4,6-dihydroxypicolinate + H2O + NADP+ <-> 5-(beta-Carboxyethyl)-4,6-dihydroxypicolinate + 2 H+ + NADPH in the cytosol. 5-(2-Formylethyl)-4,6-dihydroxypicolinate: NADP+ Oxidoreductase, encoded by B799_RS0117005 or WP_005103005.1.
- 5-(beta-Formylethyl)-4,6-dihydroxypicolinate + H2O + NAD+ <-> 5-(beta-Carboxyethyl)-4,6-dihydroxypicolinate + 2 H+ + NADH in the cytosol. 5-(2-Formylethyl)-4,6-dihydroxypicolinate: NAD+ Oxidoreductase, encoded by B799_RS0117005 or WP_005103005.1.
- 2 3-hydroxyanthranilate + 4 O2 -> Cinnavalininate + 2 Hydrogen peroxide + 4 H+ + 2 superoxide in the cytosol. Catalase (EC 1.11.1.6), encoded by B799_RS0107455 or B799_RS0100640 or WP_005102997.1 or B799_RS0104980 or B799_RS0104725 or B799_RS0115530 or B799_RS0103120.

Genes: WP_005268200.1, B799_RS0105070, B799_RS0110710, B799_RS0106850, B799_RS0118080, B799_RS0117030, B799_RS0113930, B799_RS0100920, B799_RS0106875, B799_RS0111825, WP_004278822.1, WP_005266033.1, 1221307.3.1486_5.peg, 1221307.3.1487_2.peg, 1221307.3.1954_1.peg, B799_RS0108060, B799_RS0110595, prpB, B799_RS0104925, B799_RS0117005, WP_005103005.1, B799_RS0107455, B799_RS0100640, WP_005102997.1, B799_RS0104980, B799_RS0104725, B799_RS0115530, B799_RS0103120, 1221307.3.1485_9.peg, 1221307.3.2076_6.peg, 1221307.3.1024_10.peg, 1221307.3.2077_11.peg, B799_RS0111265, B799_RS0105600, B799_RS0109745

Subsystem: Tryptophan metabolism